Nicotinate and nicotinamide metabolism in Caldilinea aerophila (strain DSM 14535 / JCM 11387 / NBRC 104270 / STL-6-O1)
Subsystem of Path2Models BMID000000141907, a genome-scale metabolic model of Caldilinea aerophila (strain DSM 14535 / JCM 11387 / NBRC 104270 / STL-6-O1). It holds 13 reactions and 7 genes.
The model assigns no subsystems; reactions are grouped by the KEGG pathway of their KEGG reaction, so a group may be only a fragment of its pathway. Arrows are two-way because the pipeline did not curate directions.

1. Nicotinate D-ribonucleoside:orthophosphate ribosyltransferase (MNXR3856_i), EC 2.4.2.1
   H(+) + nicotinate + alpha-D-ribose 1-phosphate(2-) <-> beta-D-ribosylnicotinate + phosphate  (intracellular)
   Genes: CLDAP_09010

2. Nicotinate D-ribonucleotide phosphohydrolase (MNXR3870_i), EC 3.1.3.5
   nicotinate beta-D-ribonucleotide + H2O <-> beta-D-ribosylnicotinate + phosphate  (intracellular)
   Genes: CLDAP_15360

3. Nicotinate D-ribonucleotide:diphosphate phosphoribosyltransferase (MNXR55749_i), EC 2.4.2.11
   H(+) + nicotinate + 5-phosphoribosyl diphosphate <-> diphosphate(3-) + nicotinate beta-D-ribonucleotide  (intracellular)
   Genes: CLDAP_31050

4. Deamino-NAD+ nucleotidohydrolase (MNXR1659_i), EC 3.6.1.22, 3.6.1.9
   H2O + deamido-NAD(2-) <-> 2 H(+) + AMP + nicotinate beta-D-ribonucleotide  (intracellular)
   Genes: CLDAP_33940

5. ATP:nicotinamide-nucleotide adenylyltransferase (MNXR3836_i), EC 2.7.7.1, 2.7.7.18
   H(+) + nicotinate beta-D-ribonucleotide + ATP <-> diphosphate(3-) + deamido-NAD(2-)  (intracellular)
   Genes: CLDAP_12030

6. Deamido-NAD+:L-glutamine amido-ligase (AMP-forming) (MNXR33034_i), EC 6.3.1.5, 6.3.5.1
   H2O + ATP + deamido-NAD(2-) + L-glutamine zwitterion <-> H(+) + diphosphate(3-) + AMP + NAD(+) + L-glutamate  (intracellular)
   Genes: CLDAP_37520

7. NAD+ phosphohydrolase (MNXR3745_i), EC 3.6.1.22, 3.6.1.9, 6.5.1.2
   H2O + NAD(+) <-> 2 H(+) + AMP + beta-nicotinamide D-ribonucleotide  (intracellular)
   Genes: CLDAP_33940

8. ATP:nicotinamide-nucleotide adenylyltransferase (MNXR3827_i), EC 2.7.7.1, 2.7.7.18
   H(+) + ATP + beta-nicotinamide D-ribonucleotide <-> diphosphate(3-) + NAD(+)  (intracellular)
   Genes: CLDAP_12030

9. ATP:NAD+ 2'-phosphotransferase (MNXR3759_i), EC 2.7.1.23
   H(+) + NADP(+) + ADP <-> ATP + NAD(+)  (intracellular)
   Genes: CLDAP_14750

10. deamido-NAD+:ammonia ligase (AMP-forming) (MNXR3769_i), EC 6.3.1.5, 6.3.5.1
   H(+) + diphosphate(3-) + AMP + NAD(+) <-> NH4(+) + ATP + deamido-NAD(2-)  (intracellular)
   Genes: CLDAP_37520

11. NADPH:NAD+ oxidoreductase (MNXR3771_i), EC 1.6.1.1, 1.6.1.2
   NADPH + NAD(+) <-> NADH(2-) + NADP(+)  (intracellular)
   Genes: CLDAP_14750

12. Nicotinamide ribonucleotide phosphohydrolase (MNXR15016_i), EC 3.1.3.5
   H2O + beta-nicotinamide D-ribonucleotide <-> beta-nicotinamide D-riboside + phosphate  (intracellular)
   Genes: CLDAP_15360

13. N-Ribosylnicotinamide:orthophosphate ribosyltransferase (MNXR4360_i), EC 2.4.2.1
   H(+) + nicotinamide + alpha-D-ribose 1-phosphate(2-) <-> beta-nicotinamide D-riboside + phosphate  (intracellular)
   Genes: CLDAP_09010

Genes: CLDAP_33940, CLDAP_15360, CLDAP_09010, CLDAP_12030, CLDAP_37520, CLDAP_31050, CLDAP_14750